One subsystem of EMBL GEMs Anaerobacillus macyae DSM 16346, a genome-scale metabolic model of Anaerobacillus macyae DSM 16346: 5 reactions and 1 gene.
The model file names no subsystems; reactions are grouped by the subsystem or pathway that their identifiers have in BiGG, VMH, KEGG or MetaCyc, so a group may be only a fragment of its pathway.

reaction | equation | compartment | EC | gene rule | PMID
Nitrate reductase (Menaquinol-8) (periplasm) | Menaquinol 8 [cytosol] + Nitrate [periplasm] → Menaquinone 8 [cytosol] + H2O [periplasm] + Nitrite [periplasm] | several | 1.7.99.4 | - | -
Nitrite Reductase (Ubiquinole-8, periplasm) | 3 Ubiquinol-8 [cytosol] + 2 H+ [periplasm] + Nitrite [periplasm] → 3 Ubiquinone-8 [cytosol] + 2 H2O [periplasm] + Ammonium [periplasm] | several | - | - | -
Nitrite Reductase (Menaquinole-8, periplasm) | 3 Menaquinol 8 [cytosol] + 2 H+ [periplasm] + Nitrite [periplasm] → 3 Menaquinone 8 [cytosol] + 2 H2O [periplasm] + Ammonium [periplasm] | several | - | - | -
Nitric oxide dioxygenase | NADH + 2 Nitric oxide + 2 O2 → H+ + NAD+ + 2 Nitrate | cytosol | 1.14.12.17 | hmpA | -
Nitric oxide dioxygenase | NADPH + 2 Nitric oxide + 2 O2 → H+ + NADP+ + 2 Nitrate | cytosol | 1.14.12.17 | hmpA | -

Subsystem: Nitrogen metabolism